# Cardiolipin Biosynthesis CL(18:2(9Z,12Z)/18:4(6Z,9Z,12Z,15Z)/22:5(4Z,7Z,10Z,13Z,16Z)/14:0) (SMP0657771)

Organism: Rattus norvegicus
Category: Metabolite Pathway / Metabolic

## Summary
Cardiolipin (CL) is an important component of the inner mitochondrial membrane where it constitutes about 20% of the total lipid composition. It is essential for the optimal function of numerous enzymes that are involved in mitochondrial energy metabolism (Wikipedia). Cardiolipin biosynthesis occurs mainly in the mitochondria, but there also exists an alternative synthesis route for CDP-diacylglycerol that takes place in the endoplasmic reticulum. This second route may supplement this pathway. All membrane-localized enzymes are coloured dark green in the image. First, dihydroxyacetone phosphate (or glycerone phosphate) from glycolysis is used by the cytosolic enzyme glycerol-3-phosphate dehydrogenase [NAD(+)] to synthesize sn-glycerol 3-phosphate. Second, the mitochondrial outer membrane enzyme glycerol-3-phosphate acyltransferase esterifies an acyl-group to the sn-1 position of sn-glycerol 3-phosphate to form 1-acyl-sn-glycerol 3-phosphate (lysophosphatidic acid or LPA). Third, the enzyme 1-acyl-sn-glycerol-3-phosphate acyltransferase converts LPA into phosphatidic acid (PA or 1,2-diacyl-sn-glycerol 3-phosphate) by esterifying an acyl-group to the sn-2 position of the glycerol backbone. PA is then transferred to the inner mitochondrial membrane to continue cardiolipin synthesis. Fourth, magnesium-dependent phosphatidate cytidylyltransferase catalyzes the conversion of PA into CDP-diacylglycerol. Fifth, CDP-diacylglycerol--glycerol-3-phosphate 3-phosphatidyltransferase synthesizes phosphatidylglycerophosphate (PGP). Sixth, phosphatidylglycerophosphatase and protein-tyrosine phosphatase dephosphorylates PGP to form phosphatidylglycerol (PG). Last, cardiolipin synthase catalyzes the synthesis of cardiolipin by transferring a phosphatidyl group from a second CDP-diacylglycerol to PG. It requires a divalent metal cation cofactor.

## References
PMID 15057822, PMID 22673903, PMID 15489334, PMID 15632090